One subsystem of AGORA2 Streptococcus mutans R221, a genome-scale metabolic model of Streptococcus mutans R221, version 2.01: 15 reactions and 10 genes.

1. S-Adenosyl-L-methionine:zymosterol C-methyltransferase
   S-Adenosyl-L-methionine + zymosterol ⇌ S-Adenosyl-L-homocysteine + Fecosterol + H+  (cytosol)
   Genes: WP_002263663.1 or SMU107_RS05320

2. S-Adenosyl-L-methionine: Cycloartenol Methyltransferase
   S-Adenosyl-L-methionine + Cycloartenol ⇌ 24-Methylenecycloartanol + S-Adenosyl-L-homocysteine + H+  (cytosol)
   Genes: WP_002263663.1 or SMU107_RS05320

3. hydroxycinnamoyl-CoA:anthocyanidin 3,5-diglucoside 5-O-glucoside-6-O-hydroxycinnamoyltransferase
   Caffeoyl-CoA + Pelargonidin 3,5-di-beta-D-glucoside ⇌ CoA + H+ + Pelargonidin 3-glucoside 5-caffeoylglucoside  (cytosol)
   Genes: SMU107_RS01290

4. hydroxycinnamoyl-CoA:anthocyanidin 3,5-diglucoside 5-O-glucoside-6-O-hydroxycinnamoyltransferase
   Caffeoyl-CoA + Delphinidin 3,5-diglucoside ⇌ CoA + Delphinidin 3-glucoside 5-caffoyl-glucoside + H+  (cytosol)
   Genes: SMU107_RS01290

5. hydroxycinnamoyl-CoA:anthocyanidin 3,5-diglucoside 5-O-glucoside-6-O-hydroxycinnamoyltransferase
   4-coumaroyl-CoA(4-) + Pelargonidin 3,5-di-beta-D-glucoside ⇌ Pelargonidin 3-O-beta-D-glucoside 5-O-(6-coumaroyl-beta-D-glucoside) + CoA  (cytosol)
   Genes: SMU107_RS01290

6. hydroxycinnamoyl-CoA:anthocyanidin 3,5-diglucoside 5-O-glucoside-6-O-hydroxycinnamoyltransferase
   4-coumaroyl-CoA(4-) + Delphinidin 3,5-diglucoside ⇌ Delphinidin 3-O-beta-D-glucoside 5-O-(6-coumaroyl-beta-D-glucoside) + CoA  (cytosol)
   Genes: SMU107_RS01290

7. hydroxycinnamoyl-CoA:anthocyanidin 3,5-diglucoside 5-O-glucoside-6-O-hydroxycinnamoyltransferase
   Caffeoyl-CoA + Cyanin ⇌ Cyanidin 3-glucoside 5-caffeoylglucoside + CoA + H+  (cytosol)
   Genes: SMU107_RS01290

8. hydroxycinnamoyl-CoA:anthocyanidin 3,5-diglucoside 5-O-glucoside-6-O-hydroxycinnamoyltransferase
   4-coumaroyl-CoA(4-) + Cyanin ⇌ Cyanidin 3-O-beta-D-glucoside 5-O-(6-coumaroyl-beta-D-glucoside) + CoA  (cytosol)
   Genes: SMU107_RS01290

9. (R)-mandelate:NAD+ 2-oxidoreductase
   NAD+ + (R)-Mandelate ⇌ Benzoylformate + H+ + NADH  (cytosol)
   Genes: WP_002264294.1 or SMU107_RS05515

10. (R)-(+)-Citronellal:NAD+ Oxidoreductase
   H2O + NAD+ + (R)-(+)-Citronellal ⇌ Citronellate + 2 H+ + NADH  (cytosol)
   Genes: SMU107_RS05515 or WP_002264294.1

11. (S)-(-)-Citronellal:NAD+ Oxidoreductase
   H2O + NAD+ + (S)-3,7-Dimethyloct-6-enal ⇌ Citronellate + 2 H+ + NADH  (cytosol)
   Genes: SMU107_RS05515 or WP_002264294.1

12. thiomorpholine-3-carboxylate:NADP+ 5,6-oxidoreductase
   NADP+ + Thiomorpholine 3-carboxylate ⇌ 3,4-Dehydrothiomorpholine-3-carboxylate + H+ + NADPH  (cytosol)
   Genes: I6L88_RS03975

13. thiomorpholine-3-carboxylate:NAD+ 5,6-oxidoreductase
   NAD+ + Thiomorpholine 3-carboxylate ⇌ 3,4-Dehydrothiomorpholine-3-carboxylate + H+ + NADH  (cytosol)
   Genes: I6L88_RS03975

14. violaxanthin-neoxanthin isomerase (epoxide-opening)
   Violaxanthin ⇌ Neoxanthin  (cytosol)
   Genes: SMU107_RS02205 or WP_002263410.1 or I6L88_RS05645 or I6L88_RS03910

15. violaxanthin-neoxanthin isomerase (epoxide-opening)
   9-cis-Neoxanthin ⇌ 9-cis-Violaxanthin  (cytosol)
   Genes: SMU107_RS02205 or WP_002263410.1 or I6L88_RS03910 or I6L88_RS05645

Subsystem: Flavonoid, isoflavonoid, and polyphenol metabolism